Biosynthesis of various plant secondary metabolites - Anoxybacillus sp. B7M1
KEGG pathway anl00999
Organism: Anoxybacillus sp. B7M1 (Prokaryotes > Bacteria > Bacilli > Anoxybacillus)
Projected from a reference pathway through KEGG orthologs, so not all of it need apply to this organism.
Class: Metabolism > Biosynthesis of other secondary metabolites

Reactions:
L-Methionine => S-Adenosyl-L-methionine. Orthophosphate + Diphosphate + S-Adenosyl-L-methionine <=> ATP + L-Methionine + H2O (R00177, EC 2.5.1.6). Catalysed by S-adenosylmethionine synthetase: metK (GFC29_2117).
3-Dehydroshikimate => 3,5-Dehydroshikimate. 3-Dehydroshikimate + NADP+ <=> 3,5-Dehydroshikimate + NADPH + H+ (R12885, EC 1.1.1.25). Catalysed by shikimate dehydrogenase: aroE (GFC29_1792).
